A KEGG organism pathway
Organism: Streptococcus pyogenes MGAS2096 (serotype M12) (Prokaryotes > Bacteria > Bacilli > Streptococcus)
Genes are placed on KEGG's reference pathway by orthology. The organism may not use every step.

Reaction sequence 1:
1. D-Glucose 1-phosphate => dTDP-glucose. dTTP + D-Glucose 1-phosphate <=> Diphosphate + dTDP-glucose (R02328, EC 2.7.7.24). Catalysed by glucose-1-phosphate thymidylyltransferase: cpsFO (MGAS2096_Spy0808).
2. dTDP-glucose => dTDP-4-oxo-6-deoxy-D-glucose. dTDP-glucose <=> dTDP-4-oxo-6-deoxy-D-glucose + H2O (R06513, EC 4.2.1.46). Catalysed by dTDP-glucose 4,6-dehydratase: cpsFQ (MGAS2096_Spy0811).
3. dTDP-4-oxo-6-deoxy-D-glucose <=> dTDP-4-dehydro-beta-L-rhamnose (R06514, EC 5.1.3.13). Catalysed by dTDP-4-dehydrorhamnose 3,5-epimerase: cpsFP (MGAS2096_Spy0810).
4. dTDP-4-dehydro-beta-L-rhamnose => dTDP-L-rhamnose. dTDP-L-rhamnose + NADP+ <=> dTDP-4-dehydro-beta-L-rhamnose + NADPH + H+ (R02777, EC 1.1.1.133). Catalysed by dTDP-4-dehydrorhamnose reductase: rmlD (MGAS2096_Spy0666).

Further reactions:
D-Glucose 1-phosphate <=> D-Glucose 6-phosphate (R08639, EC 5.4.2.2). Catalysed by phosphoglucomutase: pgmA (MGAS2096_Spy0997).
1D-myo-Inositol 3-phosphate => myo-Inositol. 1D-myo-Inositol 3-phosphate + H2O <=> myo-Inositol + Orthophosphate (R01187, EC 3.1.3.25). Catalysed by myo-inositol-1(or 4)-monophosphatase: MGAS2096_Spy1017.
D-Glucose => D-Glucose 6-phosphate. ATP + D-Glucose <=> ADP + D-Glucose 6-phosphate (R00299, EC 2.7.1.2). Catalysed by glucokinase: glcK (MGAS2096_Spy1277).

Compounds on the reference map, across all species:
D-Glucose; D-Glucose 6-phosphate; D-Glucose 1-phosphate; myo-Inositol; Streptomycin; dTDP-4-dehydro-beta-L-rhamnose; 2,4,6/3,5-Pentahydroxycyclohexanone; dTDP-glucose; Streptidine 6-phosphate; Streptomycin 6-phosphate; 1-Amino-1-deoxy-scyllo-inositol; Dihydrostreptomycin 6-phosphate; 1-Amino-1-deoxy-scyllo-inositol 4-phosphate; 1-Guanidino-1-deoxy-scyllo-inositol 4-phosphate; 1D-1-Guanidino-3-amino-1,3-dideoxy-scyllo-inositol; dTDP-L-rhamnose; dTDP-L-dihydrostreptose; 1D-myo-Inositol 3-phosphate; 1-Guanidino-1-deoxy-scyllo-inositol; 1D-1-Guanidino-1-deoxy-3-dehydro-scyllo-inositol; O-(1->4)-alpha-L-Dihydrostreptosyl-streptidine 6-phosphate; NDP-N-methyl-L-glucosamine; N1-Amidinostreptamine 6-phosphate; dTDP-4-oxo-6-deoxy-D-glucose

Name of this pathway: Streptomycin biosynthesis - Streptococcus pyogenes MGAS2096 (serotype M12)
KEGG pathway spj00521
Class: Metabolism > Biosynthesis of other secondary metabolites

Streptomycin is an aminocyclitol-aminoglycoside antibiotic produced by Streptomyces griseus. Streptomycin consists of aminocyclitol (streptidine), 6-deoxyhexose (streptose), and N-methyl-L-glucosamine moieties, which are formed by independent biosynthetic pathways. All of the moieties are derived from D-glucose. The streptidine moiety is synthesized via myo-inositol, which is then oxidized at C-1 and transaminated to give scyllo-inosamine. After phosphorylation, the compound is transamidinated by arginine. The same procedure is repeated at the C-3 position. The streptose moiety is made from D-glucose via a dTDP-glucose pathway. The exact biosynthetic route for the N-methyl-L-glucosamine moiety is unknown, though the biosynthetic gene cluster have been proposed.

Modules complete in this genome:
dTDP-L-Rha biosynthesis, Glc-1P => dTDP-L-Rha (M00793)

Related pathways:
Polyketide sugar unit biosynthesis
